Reactions with no subsystem in an organism or community that the file does not name (part 56 of 119)
Subsystem of pcSecKmarx_NG (edkerk/pcSecYeastSpecies), a genome-scale metabolic model of an organism or community that the file does not name. It holds 17609 reactions and 738 genes.

10203. KLMA_50208 folding into n (KLMA_50208_folding_n)
   KLMA 50208 peptide → KLMA 50208 folding  (nucleus)

10204. KLMA_50208 Misfolding (KLMA_50208_misfold_n)
   KLMA 50208 folding → KLMA 50208 misfolding  (nucleus)

10205. KLMA_50208 Misfolding (KLMA_50208_degradation_misfolding_n)
   KLMA 50208 misfolding → KLMA 50208 subunit  (nucleus)

10206. KLMA_50291 folding into n (KLMA_50291_folding_n)
   KLMA 50291 peptide → KLMA 50291 folding  (nucleus)

10207. KLMA_50291 Misfolding (KLMA_50291_misfold_n)
   KLMA 50291 folding → KLMA 50291 misfolding  (nucleus)

10208. KLMA_50291 Misfolding (KLMA_50291_degradation_misfolding_n)
   KLMA 50291 misfolding → KLMA 50291 subunit  (nucleus)

10209. KLMA_50311 folding into n (KLMA_50311_folding_n)
   KLMA 50311 peptide → KLMA 50311 folding  (nucleus)

10210. KLMA_50311 Misfolding (KLMA_50311_misfold_n)
   KLMA 50311 folding → KLMA 50311 misfolding  (nucleus)

10211. KLMA_50311 Misfolding (KLMA_50311_degradation_misfolding_n)
   KLMA 50311 misfolding → KLMA 50311 subunit  (nucleus)

10212. KLMA_50356 folding into n (KLMA_50356_folding_n)
   KLMA 50356 peptide → KLMA 50356 folding  (nucleus)

10213. KLMA_50356 Misfolding (KLMA_50356_misfold_n)
   KLMA 50356 folding → KLMA 50356 misfolding  (nucleus)

10214. KLMA_50356 Misfolding (KLMA_50356_degradation_misfolding_n)
   KLMA 50356 misfolding → KLMA 50356 subunit  (nucleus)

10215. KLMA_50378 folding into n (KLMA_50378_folding_n)
   KLMA 50378 peptide → KLMA 50378 folding  (nucleus)

10216. KLMA_50378 Misfolding (KLMA_50378_misfold_n)
   KLMA 50378 folding → KLMA 50378 misfolding  (nucleus)

10217. KLMA_50378 Misfolding (KLMA_50378_degradation_misfolding_n)
   KLMA 50378 misfolding → KLMA 50378 subunit  (nucleus)

10218. KLMA_50385 folding into n (KLMA_50385_folding_n)
   KLMA 50385 peptide → KLMA 50385 folding  (nucleus)

10219. KLMA_50385 Misfolding (KLMA_50385_misfold_n)
   KLMA 50385 folding → KLMA 50385 misfolding  (nucleus)

10220. KLMA_50385 Misfolding (KLMA_50385_degradation_misfolding_n)
   KLMA 50385 misfolding → KLMA 50385 subunit  (nucleus)

10221. KLMA_50424 folding into n (KLMA_50424_folding_n)
   KLMA 50424 peptide → KLMA 50424 folding  (nucleus)

10222. KLMA_50424 Misfolding (KLMA_50424_misfold_n)
   KLMA 50424 folding → KLMA 50424 misfolding  (nucleus)

10223. KLMA_50424 Misfolding (KLMA_50424_degradation_misfolding_n)
   KLMA 50424 misfolding → KLMA 50424 subunit  (nucleus)

10224. KLMA_50430 folding into n (KLMA_50430_folding_n)
   KLMA 50430 peptide → KLMA 50430 folding  (nucleus)

10225. KLMA_50430 Misfolding (KLMA_50430_misfold_n)
   KLMA 50430 folding → KLMA 50430 misfolding  (nucleus)

10226. KLMA_50430 Misfolding (KLMA_50430_degradation_misfolding_n)
   KLMA 50430 misfolding → KLMA 50430 subunit  (nucleus)

10227. KLMA_50445 folding into n (KLMA_50445_folding_n)
   KLMA 50445 peptide → KLMA 50445 folding  (nucleus)

10228. KLMA_50445 Misfolding (KLMA_50445_misfold_n)
   KLMA 50445 folding → KLMA 50445 misfolding  (nucleus)

10229. KLMA_50445 Misfolding (KLMA_50445_degradation_misfolding_n)
   KLMA 50445 misfolding → KLMA 50445 subunit  (nucleus)

10230. KLMA_50487 folding into n (KLMA_50487_folding_n)
   KLMA 50487 peptide → KLMA 50487 folding  (nucleus)

10231. KLMA_50487 Misfolding (KLMA_50487_misfold_n)
   KLMA 50487 folding → KLMA 50487 misfolding  (nucleus)

10232. KLMA_50487 Misfolding (KLMA_50487_degradation_misfolding_n)
   KLMA 50487 misfolding → KLMA 50487 subunit  (nucleus)

10233. KLMA_50559 folding into n (KLMA_50559_folding_n)
   KLMA 50559 peptide → KLMA 50559 folding  (nucleus)

10234. KLMA_50559 Misfolding (KLMA_50559_misfold_n)
   KLMA 50559 folding → KLMA 50559 misfolding  (nucleus)

10235. KLMA_50559 Misfolding (KLMA_50559_degradation_misfolding_n)
   KLMA 50559 misfolding → KLMA 50559 subunit  (nucleus)

10236. KLMA_60062 folding into n (KLMA_60062_folding_n)
   KLMA 60062 peptide → KLMA 60062 folding  (nucleus)

10237. KLMA_60062 Misfolding (KLMA_60062_misfold_n)
   KLMA 60062 folding → KLMA 60062 misfolding  (nucleus)

10238. KLMA_60062 Misfolding (KLMA_60062_degradation_misfolding_n)
   KLMA 60062 misfolding → KLMA 60062 subunit  (nucleus)

10239. KLMA_60122 folding into n (KLMA_60122_folding_n)
   KLMA 60122 peptide → KLMA 60122 folding  (nucleus)

10240. KLMA_60122 Misfolding (KLMA_60122_misfold_n)
   KLMA 60122 folding → KLMA 60122 misfolding  (nucleus)

10241. KLMA_60122 Misfolding (KLMA_60122_degradation_misfolding_n)
   KLMA 60122 misfolding → KLMA 60122 subunit  (nucleus)

10242. KLMA_60136 folding into n (KLMA_60136_folding_n)
   KLMA 60136 peptide → KLMA 60136 folding  (nucleus)

10243. KLMA_60136 Misfolding (KLMA_60136_misfold_n)
   KLMA 60136 folding → KLMA 60136 misfolding  (nucleus)

10244. KLMA_60136 Misfolding (KLMA_60136_degradation_misfolding_n)
   KLMA 60136 misfolding → KLMA 60136 subunit  (nucleus)

10245. KLMA_60153 folding into n (KLMA_60153_folding_n)
   KLMA 60153 peptide → KLMA 60153 folding  (nucleus)

10246. KLMA_60153 Misfolding (KLMA_60153_misfold_n)
   KLMA 60153 folding → KLMA 60153 misfolding  (nucleus)

10247. KLMA_60153 Misfolding (KLMA_60153_degradation_misfolding_n)
   KLMA 60153 misfolding → KLMA 60153 subunit  (nucleus)

10248. KLMA_60172 folding into n (KLMA_60172_folding_n)
   KLMA 60172 peptide → KLMA 60172 folding  (nucleus)

10249. KLMA_60172 Misfolding (KLMA_60172_misfold_n)
   KLMA 60172 folding → KLMA 60172 misfolding  (nucleus)

10250. KLMA_60172 Misfolding (KLMA_60172_degradation_misfolding_n)
   KLMA 60172 misfolding → KLMA 60172 subunit  (nucleus)

10251. KLMA_60179 folding into n (KLMA_60179_folding_n)
   KLMA 60179 peptide → KLMA 60179 folding  (nucleus)

10252. KLMA_60179 Misfolding (KLMA_60179_misfold_n)
   KLMA 60179 folding → KLMA 60179 misfolding  (nucleus)

10253. KLMA_60179 Misfolding (KLMA_60179_degradation_misfolding_n)
   KLMA 60179 misfolding → KLMA 60179 subunit  (nucleus)

10254. KLMA_60197 folding into n (KLMA_60197_folding_n)
   KLMA 60197 peptide → KLMA 60197 folding  (nucleus)

10255. KLMA_60197 Misfolding (KLMA_60197_misfold_n)
   KLMA 60197 folding → KLMA 60197 misfolding  (nucleus)

10256. KLMA_60197 Misfolding (KLMA_60197_degradation_misfolding_n)
   KLMA 60197 misfolding → KLMA 60197 subunit  (nucleus)

10257. KLMA_60232 folding into n (KLMA_60232_folding_n)
   KLMA 60232 peptide → KLMA 60232 folding  (nucleus)

10258. KLMA_60232 Misfolding (KLMA_60232_misfold_n)
   KLMA 60232 folding → KLMA 60232 misfolding  (nucleus)

10259. KLMA_60232 Misfolding (KLMA_60232_degradation_misfolding_n)
   KLMA 60232 misfolding → KLMA 60232 subunit  (nucleus)

10260. KLMA_60277 folding into n (KLMA_60277_folding_n)
   KLMA 60277 peptide → KLMA 60277 folding  (nucleus)

10261. KLMA_60277 Misfolding (KLMA_60277_misfold_n)
   KLMA 60277 folding → KLMA 60277 misfolding  (nucleus)

10262. KLMA_60277 Misfolding (KLMA_60277_degradation_misfolding_n)
   KLMA 60277 misfolding → KLMA 60277 subunit  (nucleus)

10263. KLMA_60396 folding into n (KLMA_60396_folding_n)
   KLMA 60396 peptide → KLMA 60396 folding  (nucleus)

10264. KLMA_60396 Misfolding (KLMA_60396_misfold_n)
   KLMA 60396 folding → KLMA 60396 misfolding  (nucleus)

10265. KLMA_60396 Misfolding (KLMA_60396_degradation_misfolding_n)
   KLMA 60396 misfolding → KLMA 60396 subunit  (nucleus)

10266. KLMA_70039 folding into n (KLMA_70039_folding_n)
   KLMA 70039 peptide → KLMA 70039 folding  (nucleus)

10267. KLMA_70039 Misfolding (KLMA_70039_misfold_n)
   KLMA 70039 folding → KLMA 70039 misfolding  (nucleus)

10268. KLMA_70039 Misfolding (KLMA_70039_degradation_misfolding_n)
   KLMA 70039 misfolding → KLMA 70039 subunit  (nucleus)

10269. KLMA_70047 folding into n (KLMA_70047_folding_n)
   KLMA 70047 peptide → KLMA 70047 folding  (nucleus)

10270. KLMA_70047 Misfolding (KLMA_70047_misfold_n)
   KLMA 70047 folding → KLMA 70047 misfolding  (nucleus)

10271. KLMA_70047 Misfolding (KLMA_70047_degradation_misfolding_n)
   KLMA 70047 misfolding → KLMA 70047 subunit  (nucleus)

10272. KLMA_70068_ERAD2B
   KLMA_70068_misf → KLMA_70068_misf_G1  (endoplasmic reticulum)

10273. KLMA_70068_ER no real function3 (KLMA_70068_ERAD3B)
   KLMA_70068_misf_G1 → KLMA_70068_misf_G2  (endoplasmic reticulum)

10274. KLMA_70068_ER no real function4 (KLMA_70068_ERAD4B)
   KLMA_70068_misf_G2 → KLMA_70068_misf_G3  (endoplasmic reticulum)

10275. KLMA 70068 GPImisfoldII (KLMA_70068_ERAD5B)
   KLMA_70068_misf_G3 → KLMA_70068_misf_G4  (endoplasmic reticulum)

10276. KLMA_70068_Survaliancecplx formation of misfoled protein_Yos9p_Hrd3p_Hrd1p_Usa1p_Der1p (KLMA_70068_ERADL_sec_Cue1p_Ubc6p_Ubc7p_Yos9p_Hrd1p_Hrd3p_Der1p_Usa1p_complex)
   KLMA_70068_misf_G4 → KLMA_70068_misf_G5  (endoplasmic reticulum)

10277. KLMA 70068 ERAD sec Dsk2p Rad23p Uba1p complex (KLMA_70068_ERAD7C_sec_Dsk2p_Rad23p_Uba1p_complex)
   KLMA 70068 misf G6 → KLMA 70068 misfolding  (cytoplasm)

10278. KLMA_70068_degradation_misfolding_c
   KLMA 70068 misfolding → KLMA 70068 subunit  (cytoplasm)

10279. r_KLMA_70068_subunit_degradation
   68 ATP + 68 H2O + KLMA 70068 subunit → 68 H+ + 68 ADP + 68 phosphate + 6 L-glycine + 6 L-serine + 2 L-glutamate + 2 L-glutamine + 2 L-aspartate + L-alanine + 3 L-asparagine + 7 L-arginine + L-cysteine + L-tryptophan + L-methionine + 2 L-leucine + L-valine + 4 L-isoleucine + 5 L-lysine + L-proline + 2 L-histidine + 3 L-phenylalanine + 4 L-tyrosine  (cytoplasm)

10280. KLMA_70068_cycle_accumulation
   KLMA_70068_misf → KLMA_70068_misf2  (endoplasmic reticulum)

10281. KLMA_70068 Mature (KLMA_70068_Mature)
   KLMA_70068[Golgi] → KLMA 70068 mature[Golgi]  (Golgi)

10282. KLMA_70197 folding into n (KLMA_70197_folding_n)
   KLMA 70197 peptide → KLMA 70197 folding  (nucleus)

10283. KLMA_70197 Misfolding (KLMA_70197_misfold_n)
   KLMA 70197 folding → KLMA 70197 misfolding  (nucleus)

10284. KLMA_70197 Misfolding (KLMA_70197_degradation_misfolding_n)
   KLMA 70197 misfolding → KLMA 70197 subunit  (nucleus)

10285. KLMA_70235 folding into n (KLMA_70235_folding_n)
   KLMA 70235 peptide → KLMA 70235 folding  (nucleus)

10286. KLMA_70235 Misfolding (KLMA_70235_misfold_n)
   KLMA 70235 folding → KLMA 70235 misfolding  (nucleus)

10287. KLMA_70235 Misfolding (KLMA_70235_degradation_misfolding_n)
   KLMA 70235 misfolding → KLMA 70235 subunit  (nucleus)

10288. KLMA_70238 folding into n (KLMA_70238_folding_n)
   KLMA 70238 peptide → KLMA 70238 folding  (nucleus)

10289. KLMA_70238 Misfolding (KLMA_70238_misfold_n)
   KLMA 70238 folding → KLMA 70238 misfolding  (nucleus)

10290. KLMA_70238 Misfolding (KLMA_70238_degradation_misfolding_n)
   KLMA 70238 misfolding → KLMA 70238 subunit  (nucleus)

10291. KLMA_70282 folding into n (KLMA_70282_folding_n)
   KLMA 70282 peptide → KLMA 70282 folding  (nucleus)

10292. KLMA_70282 Misfolding (KLMA_70282_misfold_n)
   KLMA 70282 folding → KLMA 70282 misfolding  (nucleus)

10293. KLMA_70282 Misfolding (KLMA_70282_degradation_misfolding_n)
   KLMA 70282 misfolding → KLMA 70282 subunit  (nucleus)

10294. KLMA_70284 folding into n (KLMA_70284_folding_n)
   KLMA 70284 peptide → KLMA 70284 folding  (nucleus)

10295. KLMA_70284 Misfolding (KLMA_70284_misfold_n)
   KLMA 70284 folding → KLMA 70284 misfolding  (nucleus)

10296. KLMA_70284 Misfolding (KLMA_70284_degradation_misfolding_n)
   KLMA 70284 misfolding → KLMA 70284 subunit  (nucleus)

10297. KLMA_70290 folding into n (KLMA_70290_folding_n)
   KLMA 70290 peptide → KLMA 70290 folding  (nucleus)

10298. KLMA_70290 Misfolding (KLMA_70290_misfold_n)
   KLMA 70290 folding → KLMA 70290 misfolding  (nucleus)

10299. KLMA_70290 Misfolding (KLMA_70290_degradation_misfolding_n)
   KLMA 70290 misfolding → KLMA 70290 subunit  (nucleus)

10300. KLMA_70362 folding into n (KLMA_70362_folding_n)
   KLMA 70362 peptide → KLMA 70362 folding  (nucleus)

10301. KLMA_70362 Misfolding (KLMA_70362_misfold_n)
   KLMA 70362 folding → KLMA 70362 misfolding  (nucleus)

10302. KLMA_70362 Misfolding (KLMA_70362_degradation_misfolding_n)
   KLMA 70362 misfolding → KLMA 70362 subunit  (nucleus)

10303. KLMA_70380 folding into n (KLMA_70380_folding_n)
   KLMA 70380 peptide → KLMA 70380 folding  (nucleus)

10304. KLMA_70380 Misfolding (KLMA_70380_misfold_n)
   KLMA 70380 folding → KLMA 70380 misfolding  (nucleus)

10305. KLMA_70380 Misfolding (KLMA_70380_degradation_misfolding_n)
   KLMA 70380 misfolding → KLMA 70380 subunit  (nucleus)

10306. KLMA_70414 folding into n (KLMA_70414_folding_n)
   KLMA 70414 peptide → KLMA 70414 folding  (nucleus)

10307. KLMA_70414 Misfolding (KLMA_70414_misfold_n)
   KLMA 70414 folding → KLMA 70414 misfolding  (nucleus)

10308. KLMA_70414 Misfolding (KLMA_70414_degradation_misfolding_n)
   KLMA 70414 misfolding → KLMA 70414 subunit  (nucleus)

10309. KLMA_70415 folding into n (KLMA_70415_folding_n)
   KLMA 70415 peptide → KLMA 70415 folding  (nucleus)

10310. KLMA_70415 Misfolding (KLMA_70415_misfold_n)
   KLMA 70415 folding → KLMA 70415 misfolding  (nucleus)

10311. KLMA_70415 Misfolding (KLMA_70415_degradation_misfolding_n)
   KLMA 70415 misfolding → KLMA 70415 subunit  (nucleus)

10312. KLMA_70417 folding into n (KLMA_70417_folding_n)
   KLMA 70417 peptide → KLMA 70417 folding  (nucleus)

10313. KLMA_70417 Misfolding (KLMA_70417_misfold_n)
   KLMA 70417 folding → KLMA 70417 misfolding  (nucleus)

10314. KLMA_70417 Misfolding (KLMA_70417_degradation_misfolding_n)
   KLMA 70417 misfolding → KLMA 70417 subunit  (nucleus)

10315. KLMA_70445 folding into n (KLMA_70445_folding_n)
   KLMA 70445 peptide → KLMA 70445 folding  (nucleus)

10316. KLMA_70445 Misfolding (KLMA_70445_misfold_n)
   KLMA 70445 folding → KLMA 70445 misfolding  (nucleus)

10317. KLMA_70445 Misfolding (KLMA_70445_degradation_misfolding_n)
   KLMA 70445 misfolding → KLMA 70445 subunit  (nucleus)

10318. KLMA_70449 folding into n (KLMA_70449_folding_n)
   KLMA 70449 peptide → KLMA 70449 folding  (nucleus)

10319. KLMA_70449 Misfolding (KLMA_70449_misfold_n)
   KLMA 70449 folding → KLMA 70449 misfolding  (nucleus)

10320. KLMA_70449 Misfolding (KLMA_70449_degradation_misfolding_n)
   KLMA 70449 misfolding → KLMA 70449 subunit  (nucleus)

10321. KLMA_80023 folding into n (KLMA_80023_folding_n)
   KLMA 80023 peptide → KLMA 80023 folding  (nucleus)

10322. KLMA_80023 Misfolding (KLMA_80023_misfold_n)
   KLMA 80023 folding → KLMA 80023 misfolding  (nucleus)

10323. KLMA_80023 Misfolding (KLMA_80023_degradation_misfolding_n)
   KLMA 80023 misfolding → KLMA 80023 subunit  (nucleus)

10324. KLMA_80030 folding into n (KLMA_80030_folding_n)
   KLMA 80030 peptide → KLMA 80030 folding  (nucleus)

10325. KLMA_80030 Misfolding (KLMA_80030_misfold_n)
   KLMA 80030 folding → KLMA 80030 misfolding  (nucleus)

10326. KLMA_80030 Misfolding (KLMA_80030_degradation_misfolding_n)
   KLMA 80030 misfolding → KLMA 80030 subunit  (nucleus)

10327. KLMA_80126 folding into n (KLMA_80126_folding_n)
   KLMA 80126 peptide → KLMA 80126 folding  (nucleus)

10328. KLMA_80126 Misfolding (KLMA_80126_misfold_n)
   KLMA 80126 folding → KLMA 80126 misfolding  (nucleus)

10329. KLMA_80126 Misfolding (KLMA_80126_degradation_misfolding_n)
   KLMA 80126 misfolding → KLMA 80126 subunit  (nucleus)

10330. KLMA_80170 folding into n (KLMA_80170_folding_n)
   KLMA 80170 peptide → KLMA 80170 folding  (nucleus)

10331. KLMA_80170 Misfolding (KLMA_80170_misfold_n)
   KLMA 80170 folding → KLMA 80170 misfolding  (nucleus)

10332. KLMA_80170 Misfolding (KLMA_80170_degradation_misfolding_n)
   KLMA 80170 misfolding → KLMA 80170 subunit  (nucleus)

10333. KLMA_80194 folding into n (KLMA_80194_folding_n)
   KLMA 80194 peptide → KLMA 80194 folding  (nucleus)

10334. KLMA_80194 Misfolding (KLMA_80194_misfold_n)
   KLMA 80194 folding → KLMA 80194 misfolding  (nucleus)

10335. KLMA_80194 Misfolding (KLMA_80194_degradation_misfolding_n)
   KLMA 80194 misfolding → KLMA 80194 subunit  (nucleus)

10336. KLMA_80272 folding into n (KLMA_80272_folding_n)
   KLMA 80272 peptide → KLMA 80272 folding  (nucleus)

10337. KLMA_80272 Misfolding (KLMA_80272_misfold_n)
   KLMA 80272 folding → KLMA 80272 misfolding  (nucleus)

10338. KLMA_80272 Misfolding (KLMA_80272_degradation_misfolding_n)
   KLMA 80272 misfolding → KLMA 80272 subunit  (nucleus)

10339. KLMA_80399 folding into n (KLMA_80399_folding_n)
   KLMA 80399 peptide → KLMA 80399 folding  (nucleus)

10340. KLMA_80399 Misfolding (KLMA_80399_misfold_n)
   KLMA 80399 folding → KLMA 80399 misfolding  (nucleus)

10341. KLMA_80399 Misfolding (KLMA_80399_degradation_misfolding_n)
   KLMA 80399 misfolding → KLMA 80399 subunit  (nucleus)

10342. KLMA_80402 folding into n (KLMA_80402_folding_n)
   KLMA 80402 peptide → KLMA 80402 folding  (nucleus)

10343. KLMA_80402 Misfolding (KLMA_80402_misfold_n)
   KLMA 80402 folding → KLMA 80402 misfolding  (nucleus)

10344. KLMA_80402 Misfolding (KLMA_80402_degradation_misfolding_n)
   KLMA 80402 misfolding → KLMA 80402 subunit  (nucleus)

10345. r_KLMA_10022_subunit_degradation
   414 ATP + 414 H2O + KLMA 10022 subunit → 414 H+ + 414 ADP + 414 phosphate + 9 L-glycine + 15 L-serine + 31 L-glutamate + 9 L-glutamine + 17 L-aspartate + 18 L-alanine + 12 L-asparagine + 22 L-arginine + 13 L-threonine + 4 L-cysteine + 4 L-tryptophan + 8 L-methionine + 25 L-leucine + 24 L-valine + 18 L-isoleucine + 45 L-lysine + 18 L-proline + 7 L-histidine + 12 L-phenylalanine + 9 L-tyrosine  (cytoplasm)

10346. r_KLMA_10031_subunit_degradation
   1085 ATP + 1085 H2O + KLMA 10031 subunit → 1085 H+ + 1085 ADP + 1085 phosphate + 41 L-glycine + 45 L-serine + 94 L-glutamate + 29 L-glutamine + 65 L-aspartate + 60 L-alanine + 37 L-asparagine + 41 L-arginine + 31 L-threonine + 6 L-cysteine + 8 L-tryptophan + 17 L-methionine + 71 L-leucine + 43 L-valine + 45 L-isoleucine + 117 L-lysine + 29 L-proline + 14 L-histidine + 27 L-phenylalanine + 16 L-tyrosine  (cytoplasm)

10347. r_KLMA_10063_SP_degradation
   27 ATP + 27 H2O + KLMA 10063 sp → 27 H+ + 27 ADP + 27 phosphate + L-glycine + 2 L-serine + 2 L-glutamate + L-glutamine + L-aspartate + L-alanine + 2 L-asparagine + 3 L-arginine + L-threonine + L-methionine + 2 L-isoleucine + L-lysine + L-proline + L-phenylalanine + L-tyrosine  (cytoplasm)

10348. r_KLMA_10085_subunit_degradation
   327 ATP + 327 H2O + KLMA 10085 subunit → 327 H+ + 327 ADP + 327 phosphate + 13 L-glycine + 22 L-serine + 13 L-glutamate + 8 L-glutamine + 18 L-aspartate + 12 L-alanine + 9 L-asparagine + 12 L-arginine + 11 L-threonine + 7 L-cysteine + L-tryptophan + 6 L-methionine + 29 L-leucine + 24 L-valine + 14 L-isoleucine + 24 L-lysine + 13 L-proline + 5 L-histidine + 7 L-phenylalanine + 5 L-tyrosine  (cytoplasm)

10349. r_KLMA_10209_subunit_degradation
   769 ATP + 769 H2O + KLMA 10209 subunit → 769 H+ + 769 ADP + 769 phosphate + 29 L-glycine + 40 L-serine + 47 L-glutamate + 32 L-glutamine + 38 L-aspartate + 29 L-alanine + 25 L-asparagine + 29 L-arginine + 28 L-threonine + 6 L-cysteine + 5 L-methionine + 69 L-leucine + 36 L-valine + 42 L-isoleucine + 65 L-lysine + 19 L-proline + 12 L-histidine + 26 L-phenylalanine + 16 L-tyrosine  (cytoplasm)

10350. r_KLMA_10262_subunit_degradation
   474 ATP + 474 H2O + KLMA 10262 subunit → 474 H+ + 474 ADP + 474 phosphate + 37 L-glycine + 30 L-serine + 19 L-glutamate + 7 L-glutamine + 20 L-aspartate + 19 L-alanine + 14 L-asparagine + 21 L-arginine + 22 L-threonine + 3 L-cysteine + 5 L-tryptophan + 11 L-methionine + 30 L-leucine + 28 L-valine + 35 L-isoleucine + 24 L-lysine + 14 L-proline + 5 L-histidine + 13 L-phenylalanine + 9 L-tyrosine  (cytoplasm)

10351. r_KLMA_10302_subunit_degradation
   448 ATP + 448 H2O + KLMA 10302 subunit → 448 H+ + 448 ADP + 448 phosphate + 13 L-glycine + 31 L-serine + 53 L-glutamate + 17 L-glutamine + 23 L-aspartate + 13 L-alanine + 13 L-asparagine + 29 L-arginine + 11 L-threonine + L-tryptophan + 13 L-methionine + 15 L-leucine + 8 L-valine + 15 L-isoleucine + 59 L-lysine + 4 L-proline + 7 L-histidine + 15 L-phenylalanine + 6 L-tyrosine  (cytoplasm)

10352. r_KLMA_10334_subunit_degradation
   1002 ATP + 1002 H2O + KLMA 10334 subunit → 1002 H+ + 1002 ADP + 1002 phosphate + 35 L-glycine + 68 L-serine + 83 L-glutamate + 29 L-glutamine + 50 L-aspartate + 61 L-alanine + 34 L-asparagine + 44 L-arginine + 32 L-threonine + 5 L-cysteine + 6 L-tryptophan + 23 L-methionine + 74 L-leucine + 45 L-valine + 32 L-isoleucine + 77 L-lysine + 19 L-proline + 16 L-histidine + 24 L-phenylalanine + 15 L-tyrosine  (cytoplasm)

10353. r_KLMA_10349_subunit_degradation
   351 ATP + 351 H2O + KLMA 10349 subunit → 351 H+ + 351 ADP + 351 phosphate + 10 L-glycine + 17 L-serine + 19 L-glutamate + 10 L-glutamine + 18 L-aspartate + 13 L-alanine + 13 L-asparagine + 10 L-arginine + 11 L-threonine + 6 L-cysteine + 2 L-tryptophan + 7 L-methionine + 26 L-leucine + 19 L-valine + 21 L-isoleucine + 36 L-lysine + 12 L-proline + 7 L-histidine + 8 L-phenylalanine + 6 L-tyrosine  (cytoplasm)

10354. r_KLMA_10388_subunit_degradation
   539 ATP + 539 H2O + KLMA 10388 subunit → 539 H+ + 539 ADP + 539 phosphate + 12 L-glycine + 29 L-serine + 78 L-glutamate + 20 L-glutamine + 31 L-aspartate + 35 L-alanine + 11 L-asparagine + 25 L-arginine + 11 L-threonine + L-tryptophan + 8 L-methionine + 26 L-leucine + 20 L-valine + 8 L-isoleucine + 67 L-lysine + 12 L-proline + 5 L-histidine + 10 L-phenylalanine + 7 L-tyrosine  (cytoplasm)

10355. r_KLMA_10405_subunit_degradation
   334 ATP + 334 H2O + KLMA 10405 subunit → 334 H+ + 334 ADP + 334 phosphate + 8 L-glycine + 23 L-serine + 37 L-glutamate + 15 L-glutamine + 22 L-aspartate + 19 L-alanine + 8 L-asparagine + 20 L-arginine + 8 L-threonine + L-tryptophan + 4 L-methionine + 21 L-leucine + 15 L-valine + 6 L-isoleucine + 33 L-lysine + 8 L-proline + 3 L-histidine + 7 L-phenylalanine  (cytoplasm)

10356. r_KLMA_10418_subunit_degradation
   392 ATP + 392 H2O + KLMA 10418 subunit → 392 H+ + 392 ADP + 392 phosphate + 15 L-glycine + 17 L-serine + 25 L-glutamate + 16 L-glutamine + 22 L-aspartate + 16 L-alanine + 12 L-asparagine + 14 L-arginine + 11 L-threonine + 10 L-methionine + 26 L-leucine + 19 L-valine + 15 L-isoleucine + 34 L-lysine + 14 L-proline + 7 L-histidine + 19 L-phenylalanine + 11 L-tyrosine  (cytoplasm)

10357. r_KLMA_10484_subunit_degradation
   664 ATP + 664 H2O + KLMA 10484 subunit → 664 H+ + 664 ADP + 664 phosphate + 33 L-glycine + 32 L-serine + 31 L-glutamate + 19 L-glutamine + 29 L-aspartate + 39 L-alanine + 24 L-asparagine + 27 L-arginine + 30 L-threonine + 4 L-cysteine + L-tryptophan + 11 L-methionine + 51 L-leucine + 32 L-valine + 32 L-isoleucine + 50 L-lysine + 22 L-proline + 7 L-histidine + 24 L-phenylalanine + 14 L-tyrosine  (cytoplasm)

10358. r_KLMA_10721_subunit_degradation
   163 ATP + 163 H2O + KLMA 10721 subunit → 163 H+ + 163 ADP + 163 phosphate + 4 L-glycine + 9 L-serine + 6 L-glutamate + 6 L-glutamine + 6 L-aspartate + 17 L-alanine + 6 L-asparagine + 5 L-arginine + 6 L-threonine + 3 L-cysteine + 4 L-methionine + 13 L-leucine + 8 L-valine + 12 L-isoleucine + 8 L-lysine + 8 L-proline + L-histidine + 3 L-phenylalanine + 2 L-tyrosine  (cytoplasm)

10359. r_KLMA_10791_subunit_degradation
   835 ATP + 835 H2O + KLMA 10791 subunit → 835 H+ + 835 ADP + 835 phosphate + 32 L-glycine + 30 L-serine + 53 L-glutamate + 24 L-glutamine + 47 L-aspartate + 46 L-alanine + 29 L-asparagine + 50 L-arginine + 30 L-threonine + 6 L-cysteine + 3 L-tryptophan + 23 L-methionine + 55 L-leucine + 38 L-valine + 37 L-isoleucine + 57 L-lysine + 27 L-proline + 13 L-histidine + 23 L-phenylalanine + 21 L-tyrosine  (cytoplasm)

10360. r_KLMA_20051_subunit_degradation
   158 ATP + 158 H2O + KLMA 20051 subunit → 158 H+ + 158 ADP + 158 phosphate + 3 L-glycine + 9 L-serine + 19 L-glutamate + 4 L-glutamine + 2 L-aspartate + 10 L-alanine + 3 L-asparagine + 15 L-arginine + 3 L-threonine + 2 L-tryptophan + 3 L-methionine + 9 L-leucine + 7 L-valine + 3 L-isoleucine + 26 L-lysine + 2 L-proline + L-histidine + L-phenylalanine + L-tyrosine  (cytoplasm)

10361. r_KLMA_20126_subunit_degradation
   1073 ATP + 1073 H2O + KLMA 20126 subunit → 1073 H+ + 1073 ADP + 1073 phosphate + 51 L-glycine + 57 L-serine + 63 L-glutamate + 32 L-glutamine + 59 L-aspartate + 56 L-alanine + 33 L-asparagine + 35 L-arginine + 55 L-threonine + 12 L-cysteine + 14 L-tryptophan + 15 L-methionine + 84 L-leucine + 68 L-valine + 46 L-isoleucine + 48 L-lysine + 27 L-proline + 18 L-histidine + 29 L-phenylalanine + 25 L-tyrosine  (cytoplasm)

10362. r_KLMA_20128_subunit_degradation
   253 ATP + 253 H2O + KLMA 20128 subunit → 253 H+ + 253 ADP + 253 phosphate + 15 L-glycine + 21 L-serine + 16 L-glutamate + 13 L-glutamine + 22 L-aspartate + 10 L-alanine + 8 L-asparagine + 9 L-arginine + 10 L-threonine + 9 L-methionine + 17 L-leucine + 16 L-valine + 3 L-isoleucine + 17 L-lysine + 2 L-proline + 2 L-histidine + 4 L-phenylalanine + 2 L-tyrosine  (cytoplasm)

10363. r_KLMA_20139_subunit_degradation
   956 ATP + 956 H2O + KLMA 20139 subunit → 956 H+ + 956 ADP + 956 phosphate + 49 L-glycine + 46 L-serine + 49 L-glutamate + 32 L-glutamine + 40 L-aspartate + 53 L-alanine + 30 L-asparagine + 42 L-arginine + 51 L-threonine + 12 L-cysteine + 5 L-tryptophan + 15 L-methionine + 79 L-leucine + 42 L-valine + 35 L-isoleucine + 60 L-lysine + 30 L-proline + 24 L-histidine + 29 L-phenylalanine + 14 L-tyrosine  (cytoplasm)

10364. r_KLMA_20147_subunit_degradation
   676 ATP + 676 H2O + KLMA 20147 subunit → 676 H+ + 676 ADP + 676 phosphate + 24 L-glycine + 48 L-serine + 25 L-glutamate + 24 L-glutamine + 32 L-aspartate + 32 L-alanine + 23 L-asparagine + 28 L-arginine + 33 L-threonine + 6 L-cysteine + 7 L-tryptophan + 10 L-methionine + 48 L-leucine + 45 L-valine + 24 L-isoleucine + 38 L-lysine + 25 L-proline + 14 L-histidine + 20 L-phenylalanine + 15 L-tyrosine  (cytoplasm)

10365. r_KLMA_20159_subunit_degradation
   325 ATP + 325 H2O + KLMA 20159 subunit → 325 H+ + 325 ADP + 325 phosphate + 14 L-glycine + 20 L-serine + 27 L-glutamate + 14 L-glutamine + 12 L-aspartate + 10 L-alanine + 7 L-asparagine + 24 L-arginine + 9 L-threonine + L-tryptophan + 10 L-methionine + 20 L-leucine + 19 L-valine + 3 L-isoleucine + 37 L-lysine + 2 L-proline + 7 L-histidine + 7 L-phenylalanine + 8 L-tyrosine  (cytoplasm)

10366. r_KLMA_20173_subunit_degradation
   742 ATP + 742 H2O + KLMA 20173 subunit → 742 H+ + 742 ADP + 742 phosphate + 29 L-glycine + 41 L-serine + 32 L-glutamate + 24 L-glutamine + 33 L-aspartate + 40 L-alanine + 31 L-asparagine + 22 L-arginine + 34 L-threonine + 13 L-cysteine + 6 L-tryptophan + 11 L-methionine + 61 L-leucine + 44 L-valine + 38 L-isoleucine + 44 L-lysine + 27 L-proline + 13 L-histidine + 18 L-phenylalanine + 11 L-tyrosine  (cytoplasm)

10367. r_KLMA_20192_subunit_degradation
   577 ATP + 577 H2O + KLMA 20192 subunit → 577 H+ + 577 ADP + 577 phosphate + 17 L-glycine + 39 L-serine + 54 L-glutamate + 17 L-glutamine + 24 L-aspartate + 21 L-alanine + 16 L-asparagine + 21 L-arginine + 28 L-threonine + 5 L-tryptophan + 5 L-methionine + 40 L-leucine + 31 L-valine + 15 L-isoleucine + 77 L-lysine + 14 L-proline + 8 L-histidine + 4 L-phenylalanine + 9 L-tyrosine  (cytoplasm)

10368. r_KLMA_20233_subunit_degradation
   561 ATP + 561 H2O + KLMA 20233 subunit → 561 H+ + 561 ADP + 561 phosphate + 27 L-glycine + 32 L-serine + 33 L-glutamate + 15 L-glutamine + 30 L-aspartate + 27 L-alanine + 12 L-asparagine + 16 L-arginine + 19 L-threonine + 4 L-cysteine + 5 L-tryptophan + 8 L-methionine + 52 L-leucine + 34 L-valine + 19 L-isoleucine + 56 L-lysine + 9 L-proline + 4 L-histidine + 18 L-phenylalanine + 13 L-tyrosine  (cytoplasm)

10369. r_KLMA_20302_subunit_degradation
   375 ATP + 375 H2O + KLMA 20302 subunit → 375 H+ + 375 ADP + 375 phosphate + 13 L-glycine + 22 L-serine + 28 L-glutamate + 13 L-glutamine + 19 L-aspartate + 16 L-alanine + 17 L-asparagine + 11 L-arginine + 17 L-threonine + 4 L-cysteine + 3 L-tryptophan + 9 L-methionine + 17 L-leucine + 17 L-valine + 25 L-isoleucine + 28 L-lysine + 7 L-proline + 10 L-histidine + 6 L-phenylalanine + 8 L-tyrosine  (cytoplasm)

10370. r_KLMA_20320_subunit_degradation
   666 ATP + 666 H2O + KLMA 20320 subunit → 666 H+ + 666 ADP + 666 phosphate + 20 L-glycine + 41 L-serine + 56 L-glutamate + 9 L-glutamine + 33 L-aspartate + 58 L-alanine + 15 L-asparagine + 21 L-arginine + 25 L-threonine + 4 L-cysteine + 2 L-tryptophan + 10 L-methionine + 52 L-leucine + 30 L-valine + 26 L-isoleucine + 73 L-lysine + 10 L-proline + 7 L-histidine + 8 L-phenylalanine + 14 L-tyrosine  (cytoplasm)

10371. r_KLMA_20359_subunit_degradation
   582 ATP + 582 H2O + KLMA 20359 subunit → 582 H+ + 582 ADP + 582 phosphate + 21 L-glycine + 35 L-serine + 53 L-glutamate + 13 L-glutamine + 25 L-aspartate + 34 L-alanine + 19 L-asparagine + 25 L-arginine + 23 L-threonine + 3 L-cysteine + L-tryptophan + 5 L-methionine + 34 L-leucine + 30 L-valine + 18 L-isoleucine + 61 L-lysine + 15 L-proline + 10 L-histidine + 16 L-phenylalanine + 8 L-tyrosine  (cytoplasm)

10372. r_KLMA_20373_subunit_degradation
   1264 ATP + 1264 H2O + KLMA 20373 subunit → 1264 H+ + 1264 ADP + 1264 phosphate + 48 L-glycine + 60 L-serine + 83 L-glutamate + 39 L-glutamine + 56 L-aspartate + 51 L-alanine + 78 L-asparagine + 50 L-arginine + 32 L-threonine + 11 L-cysteine + 12 L-tryptophan + 27 L-methionine + 86 L-leucine + 56 L-valine + 46 L-isoleucine + 71 L-lysine + 57 L-proline + 22 L-histidine + 45 L-phenylalanine + 44 L-tyrosine  (cytoplasm)

10373. r_KLMA_20398_subunit_degradation
   835 ATP + 835 H2O + KLMA 20398 subunit → 835 H+ + 835 ADP + 835 phosphate + 16 L-glycine + 77 L-serine + 44 L-glutamate + 31 L-glutamine + 47 L-aspartate + 28 L-alanine + 46 L-asparagine + 23 L-arginine + 41 L-threonine + 5 L-cysteine + 3 L-tryptophan + 11 L-methionine + 72 L-leucine + 40 L-valine + 44 L-isoleucine + 51 L-lysine + 21 L-proline + 11 L-histidine + 20 L-phenylalanine + 13 L-tyrosine  (cytoplasm)

10374. r_KLMA_20411_subunit_degradation
   614 ATP + 614 H2O + KLMA 20411 subunit → 614 H+ + 614 ADP + 614 phosphate + 21 L-glycine + 31 L-serine + 50 L-glutamate + 24 L-glutamine + 35 L-aspartate + 37 L-alanine + 24 L-asparagine + 23 L-arginine + 13 L-threonine + 2 L-cysteine + 4 L-tryptophan + 9 L-methionine + 44 L-leucine + 36 L-valine + 17 L-isoleucine + 37 L-lysine + 18 L-proline + 9 L-histidine + 25 L-phenylalanine + 15 L-tyrosine  (cytoplasm)

10375. r_KLMA_20437_subunit_degradation
   1025 ATP + 1025 H2O + KLMA 20437 subunit → 1025 H+ + 1025 ADP + 1025 phosphate + 41 L-glycine + 56 L-serine + 66 L-glutamate + 23 L-glutamine + 64 L-aspartate + 58 L-alanine + 32 L-asparagine + 44 L-arginine + 38 L-threonine + 9 L-cysteine + 4 L-tryptophan + 17 L-methionine + 82 L-leucine + 52 L-valine + 54 L-isoleucine + 66 L-lysine + 46 L-proline + 3 L-histidine + 28 L-phenylalanine + 7 L-tyrosine  (cytoplasm)

10376. r_KLMA_20443_subunit_degradation
   2405 ATP + 2405 H2O + KLMA 20443 subunit → 2405 H+ + 2405 ADP + 2405 phosphate + 73 L-glycine + 199 L-serine + 116 L-glutamate + 59 L-glutamine + 111 L-aspartate + 101 L-alanine + 102 L-asparagine + 62 L-arginine + 80 L-threonine + 29 L-cysteine + 13 L-tryptophan + 35 L-methionine + 236 L-leucine + 124 L-valine + 140 L-isoleucine + 152 L-lysine + 48 L-proline + 31 L-histidine + 89 L-phenylalanine + 51 L-tyrosine  (cytoplasm)

10377. r_KLMA_20478_subunit_degradation
   621 ATP + 621 H2O + KLMA 20478 subunit → 621 H+ + 621 ADP + 621 phosphate + 27 L-glycine + 29 L-serine + 47 L-glutamate + 10 L-glutamine + 29 L-aspartate + 31 L-alanine + 14 L-asparagine + 27 L-arginine + 21 L-threonine + 9 L-cysteine + 6 L-tryptophan + 11 L-methionine + 44 L-leucine + 35 L-valine + 24 L-isoleucine + 67 L-lysine + 21 L-proline + 8 L-histidine + 4 L-phenylalanine + 15 L-tyrosine  (cytoplasm)

10378. r_KLMA_20508_subunit_degradation
   838 ATP + 838 H2O + KLMA 20508 subunit → 838 H+ + 838 ADP + 838 phosphate + 18 L-glycine + 56 L-serine + 33 L-glutamate + 31 L-glutamine + 45 L-aspartate + 35 L-alanine + 48 L-asparagine + 13 L-arginine + 28 L-threonine + 13 L-cysteine + L-tryptophan + 9 L-methionine + 87 L-leucine + 34 L-valine + 54 L-isoleucine + 57 L-lysine + 24 L-proline + 8 L-histidine + 29 L-phenylalanine + 23 L-tyrosine  (cytoplasm)

10379. r_KLMA_20630_subunit_degradation
   644 ATP + 644 H2O + KLMA 20630 subunit → 644 H+ + 644 ADP + 644 phosphate + 19 L-glycine + 35 L-serine + 60 L-glutamate + 11 L-glutamine + 35 L-aspartate + 20 L-alanine + 47 L-asparagine + 31 L-arginine + 26 L-threonine + 2 L-cysteine + 9 L-tryptophan + 7 L-methionine + 31 L-leucine + 29 L-valine + 18 L-isoleucine + 51 L-lysine + 15 L-proline + 11 L-histidine + 28 L-phenylalanine + 12 L-tyrosine  (cytoplasm)

10380. r_KLMA_20662_subunit_degradation
   1141 ATP + 1141 H2O + KLMA 20662 subunit → 1141 H+ + 1141 ADP + 1141 phosphate + 42 L-glycine + 83 L-serine + 113 L-glutamate + 31 L-glutamine + 84 L-aspartate + 54 L-alanine + 46 L-asparagine + 51 L-arginine + 35 L-threonine + 7 L-tryptophan + 20 L-methionine + 57 L-leucine + 41 L-valine + 42 L-isoleucine + 109 L-lysine + 22 L-proline + 10 L-histidine + 21 L-phenylalanine + 11 L-tyrosine  (cytoplasm)

10381. r_KLMA_20682_subunit_degradation
   798 ATP + 798 H2O + KLMA 20682 subunit → 798 H+ + 798 ADP + 798 phosphate + 22 L-glycine + 57 L-serine + 100 L-glutamate + 26 L-glutamine + 61 L-aspartate + 34 L-alanine + 38 L-asparagine + 21 L-arginine + 25 L-threonine + 3 L-tryptophan + 9 L-methionine + 47 L-leucine + 32 L-valine + 29 L-isoleucine + 60 L-lysine + 15 L-proline + 5 L-histidine + 21 L-phenylalanine + 10 L-tyrosine  (cytoplasm)

10382. r_KLMA_20683_subunit_degradation
   856 ATP + 856 H2O + KLMA 20683 subunit → 856 H+ + 856 ADP + 856 phosphate + 21 L-glycine + 42 L-serine + 74 L-glutamate + 12 L-glutamine + 39 L-aspartate + 49 L-alanine + 35 L-asparagine + 38 L-arginine + 43 L-threonine + 3 L-cysteine + 2 L-tryptophan + 17 L-methionine + 78 L-leucine + 44 L-valine + 33 L-isoleucine + 62 L-lysine + 22 L-proline + 13 L-histidine + 20 L-phenylalanine + 13 L-tyrosine  (cytoplasm)

10383. r_KLMA_20693_subunit_degradation
   1008 ATP + 1008 H2O + KLMA 20693 subunit → 1008 H+ + 1008 ADP + 1008 phosphate + 36 L-glycine + 60 L-serine + 75 L-glutamate + 39 L-glutamine + 57 L-aspartate + 48 L-alanine + 22 L-asparagine + 37 L-arginine + 38 L-threonine + 3 L-cysteine + 2 L-tryptophan + 18 L-methionine + 88 L-leucine + 32 L-valine + 43 L-isoleucine + 89 L-lysine + 27 L-proline + 16 L-histidine + 29 L-phenylalanine + 18 L-tyrosine  (cytoplasm)

10384. r_KLMA_20738_subunit_degradation
   284 ATP + 284 H2O + KLMA 20738 subunit → 284 H+ + 284 ADP + 284 phosphate + 14 L-glycine + 15 L-serine + 17 L-glutamate + 15 L-glutamine + 15 L-aspartate + 19 L-alanine + 6 L-asparagine + 19 L-arginine + 13 L-threonine + 5 L-methionine + 14 L-leucine + 6 L-valine + 8 L-isoleucine + 34 L-lysine + 8 L-proline + 6 L-histidine + 6 L-phenylalanine  (cytoplasm)

10385. r_KLMA_20739_subunit_degradation
   663 ATP + 663 H2O + KLMA 20739 subunit → 663 H+ + 663 ADP + 663 phosphate + 28 L-glycine + 48 L-serine + 27 L-glutamate + 28 L-glutamine + 28 L-aspartate + 30 L-alanine + 25 L-asparagine + 14 L-arginine + 46 L-threonine + 9 L-cysteine + 3 L-tryptophan + 10 L-methionine + 52 L-leucine + 36 L-valine + 33 L-isoleucine + 34 L-lysine + 14 L-proline + 18 L-histidine + 15 L-phenylalanine + 13 L-tyrosine  (cytoplasm)

10386. r_KLMA_30083_subunit_degradation
   267 ATP + 267 H2O + KLMA 30083 subunit → 267 H+ + 267 ADP + 267 phosphate + 10 L-glycine + 14 L-serine + 19 L-glutamate + 9 L-glutamine + 12 L-aspartate + 11 L-alanine + 10 L-asparagine + 11 L-arginine + 15 L-threonine + 4 L-tryptophan + 4 L-methionine + 22 L-leucine + 14 L-valine + 6 L-isoleucine + 26 L-lysine + 13 L-proline + L-histidine + 2 L-phenylalanine + 4 L-tyrosine  (cytoplasm)

10387. r_KLMA_30128_subunit_degradation
   2795 ATP + 2795 H2O + KLMA 30128 subunit → 2795 H+ + 2795 ADP + 2795 phosphate + 68 L-glycine + 178 L-serine + 140 L-glutamate + 74 L-glutamine + 156 L-aspartate + 112 L-alanine + 116 L-asparagine + 83 L-arginine + 109 L-threonine + 26 L-cysteine + 22 L-tryptophan + 62 L-methionine + 240 L-leucine + 142 L-valine + 147 L-isoleucine + 150 L-lysine + 76 L-proline + 52 L-histidine + 106 L-phenylalanine + 92 L-tyrosine  (cytoplasm)

10388. r_KLMA_30190_subunit_degradation
   495 ATP + 495 H2O + KLMA 30190 subunit → 495 H+ + 495 ADP + 495 phosphate + 18 L-glycine + 33 L-serine + 13 L-glutamate + 26 L-glutamine + 20 L-aspartate + 30 L-alanine + 17 L-asparagine + 17 L-arginine + 28 L-threonine + 4 L-cysteine + 2 L-tryptophan + 17 L-methionine + 33 L-leucine + 19 L-valine + 25 L-isoleucine + 31 L-lysine + 19 L-proline + 6 L-histidine + 14 L-phenylalanine + 10 L-tyrosine  (cytoplasm)

10389. r_KLMA_30222_subunit_degradation
   620 ATP + 620 H2O + KLMA 30222 subunit → 620 H+ + 620 ADP + 620 phosphate + 21 L-glycine + 37 L-serine + 28 L-glutamate + 17 L-glutamine + 34 L-aspartate + 24 L-alanine + 32 L-asparagine + 34 L-arginine + 28 L-threonine + 3 L-cysteine + 7 L-tryptophan + 14 L-methionine + 26 L-leucine + 35 L-valine + 24 L-isoleucine + 43 L-lysine + 15 L-proline + 20 L-histidine + 18 L-phenylalanine + 18 L-tyrosine  (cytoplasm)

10390. r_KLMA_30229_subunit_degradation
   986 ATP + 986 H2O + KLMA 30229 subunit → 986 H+ + 986 ADP + 986 phosphate + 46 L-glycine + 58 L-serine + 88 L-glutamate + 35 L-glutamine + 56 L-aspartate + 50 L-alanine + 28 L-asparagine + 42 L-arginine + 30 L-threonine + L-cysteine + 3 L-tryptophan + 17 L-methionine + 65 L-leucine + 46 L-valine + 46 L-isoleucine + 79 L-lysine + 29 L-proline + 8 L-histidine + 24 L-phenylalanine + 9 L-tyrosine  (cytoplasm)

10391. r_KLMA_30307_subunit_degradation
   763 ATP + 763 H2O + KLMA 30307 subunit → 763 H+ + 763 ADP + 763 phosphate + 27 L-glycine + 51 L-serine + 43 L-glutamate + 33 L-glutamine + 41 L-aspartate + 32 L-alanine + 25 L-asparagine + 32 L-arginine + 27 L-threonine + 7 L-cysteine + 2 L-tryptophan + 11 L-methionine + 48 L-leucine + 34 L-valine + 53 L-isoleucine + 64 L-lysine + 20 L-proline + 9 L-histidine + 22 L-phenylalanine + 7 L-tyrosine  (cytoplasm)